Lipopolysaccharide biosynthesis in Megasphaera nov ERR1022370
Subsystem of AGORA2 Megasphaera nov ERR1022370, a genome-scale metabolic model of Megasphaera nov ERR1022370, version 2.01. It holds 30 reactions and 15 genes.
Reactions are grouped by the subsystem they have in other AGORA2 strains.

1. 3-deoxy-D-manno-octulosonic-acid 8-phosphate synthease, reversible (KDOPSr), EC 2.5.1.55
   D-Arabinose 5-phosphate + Water + Phosphoenolpyruvate <-> 3-Deoxy-D-manno-octulosonate 8-phosphate + hydrogenphosphate  (cytoplasm)
   Genes: ERR1022370.contigs.RAST.CDS.787

2. 3-deoxy-manno-octulosonate-8-phosphatase (KDOPP), EC 3.1.3.45
   Water + 3-Deoxy-D-manno-octulosonate 8-phosphate -> 3-Deoxy-D-manno-2-octulosonate + hydrogenphosphate  (cytoplasm)
   Genes: ERR1022370.contigs.RAST.CDS.785

3. 3-deoxy-manno-octulosonate cytidylyltransferase (KDOCT2), EC 2.7.7.38
   CTP + 3-Deoxy-D-manno-2-octulosonate -> CMP-3-deoxy-D-manno-octulosonate + Diphosphate  (cytoplasm)
   Genes: ERR1022370.contigs.RAST.CDS.788

4. 3-deoxy-D-manno-octulosonic acid transferase (CDOSKT), EC 2.4.99.13
   CMP-3-deoxy-D-manno-octulosonate + KDO-lipid IV(A) <-> CMP + proton + KDO(2)-lipid IV(A)  (cytoplasm)
   Genes: ERR1022370.contigs.RAST.CDS.790

5. Endotoxin Synthesis (lauroyl transferase) (EDTXS1), EC 2.3.1.-
   Dodecanoyl-ACP (n-C12:0ACP) + KDO(2)-lipid IV(A) -> acyl carrier protein + KDO(2)-lipid IV(A) with laurate  (cytoplasm)
   Genes: ERR1022370.contigs.RAST.CDS.1320 or ERR1022370.contigs.RAST.CDS.784

6. Endotoxin Synthesis (myristoyl transferase) (EDTXS2), EC 2.3.1.-
   KDO(2)-lipid IV(A) with laurate + Myristoyl-ACP (n-C14:0ACP) -> acyl carrier protein + KDO(2)-lipid (A)  (cytoplasm)

7. heptosyltransferase I (LPS core synthesis) (HEPT1), EC 2.4.1.-
   ADP-L-glycero-D-manno-heptose + KDO(2)-lipid (A) -> ADP + proton + heptosyl-kdo2-lipidA  (cytoplasm)
   Genes: ERR1022370.contigs.RAST.CDS.2359

8. heptosyltransferase II (LPS core synthesis) (HEPT2), EC 2.4.1.-
   ADP-L-glycero-D-manno-heptose + heptosyl-kdo2-lipidA -> ADP + proton + heptosyl-heptosyl-kdo2-lipidA  (cytoplasm)
   Genes: ERR1022370.contigs.RAST.CDS.2358

9. LPS heptose kinase I (LPS core synthesis) (HEPK1), EC 2.7.1.166
   ATP + heptosyl-heptosyl-kdo2-lipidA -> ADP + proton + phospho-heptosyl-heptosyl-kdo2-lipidA  (cytoplasm)

10. heptosyltransferase III (LPS core synthesis) (HEPT3), EC 2.4.1.-
   ADP-L-glycero-D-manno-heptose + phospho-heptosyl-heptosyl-kdo2-lipidA -> ADP + proton + heptosyl-phospho-heptosyl-heptosyl-kdo2-lipidA  (cytoplasm)

11. LPS heptose kinase II (LPS core synthesis) (HEPK2), EC 2.7.1.167
   ATP + heptosyl-phospho-heptosyl-heptosyl-kdo2-lipidA -> ADP + proton + phospho-heptosyl-phospho-heptosyl-heptosyl-kdo2-lipidA  (cytoplasm)

12. 3-deoxy-D-manno-octulosonic acid transferase III (LPS core biosynthesis) (MOAT3C), EC 2.4.99.12
   CMP-3-deoxy-D-manno-octulosonate + phospho-heptosyl-phospho-heptosyl-heptosyl-kdo2-lipidA -> CMP + proton + kdo-phospho-heptosyl-phospho-heptosyl-heptosyl-kdo2-lipidA  (cytoplasm)

13. rhamnosyltransferase I (LPS core biosynthesis) (RHAT1), EC 2.4.1.-
   dTDP-L-rhamnose + kdo-phospho-heptosyl-phospho-heptosyl-heptosyl-kdo2-lipidA -> dTDP + proton + inner core oligosaccharide lipid A (E coli)  (cytoplasm)

14. glucosyltransferase I (LPS core synthesis) (GLCTR1), EC 2.4.1.-
   inner core oligosaccharide lipid A (E coli) + UDPglucose -> glucosyl-inner core oligosaccharide lipid A + proton + UDP  (cytoplasm)

15. galactosyltransferase I (LPS core synthesis) (GALT1), EC 2.4.1.-
   glucosyl-inner core oligosaccharide lipid A + UDPglucose -> galactosyl-glucosyl-inner core oligosaccharide lipid A + proton + UDP  (cytoplasm)

16. glucosyltransferase II (LPS core synthesis) (GLCTR2), EC 2.4.1.-
   galactosyl-glucosyl-inner core oligosaccharide lipid A + UDPglucose -> glucosyl-galactosyl-glucosyl-inner core oligosaccharide lipid A + proton + UDP  (cytoplasm)

17. glucosyltransferase III (LPS core synthesis) (GLCTR3), EC 2.4.1.-
   glucosyl-galactosyl-glucosyl-inner core oligosaccharide lipid A + UDPglucose -> glucosyl-glucosyl-galactosyl-glucosyl-inner core oligosaccharide lipid A + proton + UDP  (cytoplasm)

18. heptosyltransferase IV (LPS core synthesis) (HEPT4), EC 2.4.1.56
   ADP-L-glycero-D-manno-heptose + glucosyl-glucosyl-galactosyl-glucosyl-inner core oligosaccharide lipid A -> ADP + core oligosaccharide lipid A + proton  (cytoplasm)

19. 3-deoxy-D-manno-octulosonic acid transferase (MOAT), EC 2.4.99.12
   CMP-3-deoxy-D-manno-octulosonate + 2,3,23-Tetrakis(beta-hydroxymyristoyl)-D-glucosaminyl-1,6-beta-D-glucosamine 1,4-bisphosphate -> CMP + proton + KDO-lipid IV(A)  (cytoplasm)
   Genes: ERR1022370.contigs.RAST.CDS.790

20. sedoheptulose 7-phosphate isomerase (reversible) (S7PIr), EC 5.3.1.-
   Sedoheptulose 7-phosphate <-> D-Glycero-D-manno-heptose 7-phosphate  (cytoplasm)

21. D-glycero-D-manno-heptose 7-phosphate kinase (GMHEPK), EC 2.7.1.167, 2.7.7.70
   ATP + D-Glycero-D-manno-heptose 7-phosphate -> ADP + D-Glycero-D-manno-heptose 1,7-bisphosphate + proton  (cytoplasm)

22. D-glycero-D-manno-heptose 1,7-bisphosphate phosphatase (GMHEPPA), EC 3.1.3.82, 3.1.3.83
   D-Glycero-D-manno-heptose 1,7-bisphosphate + Water -> D-Glycero-D-manno-heptose 1-phosphate + hydrogenphosphate  (cytoplasm)
   Genes: ERR1022370.contigs.RAST.CDS.2360

23. D-glycero-D-manno-hepose 1-phosphate adenyltransferase (GMHEPAT), EC 2.7.1.167, 2.7.7.70
   ATP + D-Glycero-D-manno-heptose 1-phosphate + proton -> ADP-D-glycero-D-manno-heptose + Diphosphate  (cytoplasm)

24. ADP-D-glycero-D-manno-heptose epimerase (AGMHE), EC 5.1.3.20
   ADP-D-glycero-D-manno-heptose -> ADP-L-glycero-D-manno-heptose  (cytoplasm)
   Genes: ERR1022370.contigs.RAST.CDS.2361

25. dTDP-4-dehydrorhamnose reductase, reversible (TDPDRRr), EC 1.1.1.133
   dTDP-4-dehydro-6-deoxy-L-mannose(2-) + proton + Nicotinamide adenine dinucleotide phosphate - reduced <-> dTDP-L-rhamnose + Nicotinamide adenine dinucleotide phosphate  (cytoplasm)
   Genes: ERR1022370.contigs.RAST.CDS.1382

26. UDP-3-O-acetylglucosamine deacetylase (UHGADA), EC 3.5.1.108
   Water + UDP-3-O-(3-hydroxytetradecanoyl)-N-acetylglucosamine -> Acetate + UDP-3-O-(3-hydroxytetradecanoyl)-D-glucosamine  (cytoplasm)
   Genes: ERR1022370.contigs.RAST.CDS.796

27. UDP-3-O-(3-hydroxymyristoyl)glucosamine acyltransferase (U23GAAT), EC 2.3.1.191
   (R)-3-Hydroxytetradecanoyl-[acyl-carrier protein] + UDP-3-O-(3-hydroxytetradecanoyl)-D-glucosamine -> acyl carrier protein + proton + UDP-2,3-bis(3-hydroxytetradecanoyl)glucosamine  (cytoplasm)
   Genes: ERR1022370.contigs.RAST.CDS.1319

28. Lipid A disaccaride synthase (LPADSS), EC 2.4.1.182
   2,3-Bis(3-hydroxytetradecanoyl)-beta-D-glucosaminyl 1-phosphate + UDP-2,3-bis(3-hydroxytetradecanoyl)glucosamine -> proton + Lipid A Disaccharide + UDP  (cytoplasm)
   Genes: ERR1022370.contigs.RAST.CDS.792

29. Tetraacyldisaccharide 4kinase (TDSK), EC 2.7.1.130
   ATP + Lipid A Disaccharide -> ADP + proton + 2,3,23-Tetrakis(beta-hydroxymyristoyl)-D-glucosaminyl-1,6-beta-D-glucosamine 1,4-bisphosphate  (cytoplasm)
   Genes: ERR1022370.contigs.RAST.CDS.789

30. UDP-sugar hydrolase (USHD), EC 3.6.1.45
   Water + UDP-2,3-bis(3-hydroxytetradecanoyl)glucosamine -> 2 proton + 2,3-Bis(3-hydroxytetradecanoyl)-beta-D-glucosaminyl 1-phosphate + UMP  (cytoplasm)

Genes: ERR1022370.contigs.RAST.CDS.2361, ERR1022370.contigs.RAST.CDS.790, ERR1022370.contigs.RAST.CDS.1320, ERR1022370.contigs.RAST.CDS.784, ERR1022370.contigs.RAST.CDS.2360, ERR1022370.contigs.RAST.CDS.2359, ERR1022370.contigs.RAST.CDS.2358, ERR1022370.contigs.RAST.CDS.788, ERR1022370.contigs.RAST.CDS.785, ERR1022370.contigs.RAST.CDS.787, ERR1022370.contigs.RAST.CDS.792, ERR1022370.contigs.RAST.CDS.1382, ERR1022370.contigs.RAST.CDS.789, ERR1022370.contigs.RAST.CDS.1319, ERR1022370.contigs.RAST.CDS.796